iMM904_peroxisome_fbc2 (silicolife/yeastchassis): Transport  Peroxisomal
Organism: Saccharomyces cerevisiae S288C
44 reactions and 4 genes.

1. 3 4 hydroxyphenyl pyruvate peroxisomal transport via proton symport (34HPPt2p)
   3 4 Hydroxyphenyl pyruvate [cytosol] + H [cytosol] <-> 3 4 Hydroxyphenyl pyruvate [peroxisome] + H [peroxisome]

2. 4 hydroxy 2 oxoglutarate peroxisomal transport via diffusion (4H2OGLTtp)
   4 Hydroxy 2 oxoglutarate [cytosol] <-> 4 Hydroxy 2 oxoglutarate [peroxisome]

3. acetylcarnitine transport out of peroxisome (ACRNtp)
   O Acetylcarnitine [peroxisome] -> O Acetylcarnitine [cytosol]

4. acetate transport peroxisomal (ACtp)
   Acetate [cytosol] <-> Acetate [peroxisome]

5. AKG transporter peroxisome (AKGtp)
   2 Oxoglutarate [cytosol] <-> 2 Oxoglutarate [peroxisome]

6. aspartate glutamate peroxisomal shuttle (ASPGLUtp)
   L Aspartate [cytosol] + L Glutamate [peroxisome] <-> L Glutamate [cytosol] + L Aspartate [peroxisome]

7. AMPATP transporter peroxisomal (ATP2tp_H)
   ATP [cytosol] + AMP [peroxisome] + H [peroxisome] -> AMP [cytosol] + H [cytosol] + ATP [peroxisome]
   Genes: ANT1 [YPR128C]

8. ADPATP transporter peroxisomal (ATPtp_H)
   ATP [cytosol] + ADP [peroxisome] + H [peroxisome] -> ADP [cytosol] + H [cytosol] + ATP [peroxisome]
   Genes: ANT1 [YPR128C]

9. CO2 peroxisomal transport (CO2tp)
   CO2 [cytosol] <-> CO2 [peroxisome]

10. carnitine acetylcarnitine carrier peroxisomal (CRNCARtp)
   L Carnitine [cytosol] + O Acetylcarnitine [peroxisome] -> O Acetylcarnitine [cytosol] + L Carnitine [peroxisome]

11. carnitine transport into peroxsiome (CRNtp)
   L Carnitine [cytosol] -> L Carnitine [peroxisome]

12. cystathione peroxisomal transport (CYSTtp)
   L Cystathionine [cytosol] <-> L Cystathionine [peroxisome]

13. L erythro 4 hydroxyglutamate peroxisomal transport via diffusion (E4HGLUtp)
   L erythro 4 Hydroxyglutamate [cytosol] <-> L erythro 4 Hydroxyglutamate [peroxisome]

14. fatty acid peroxisomal transport (FA100tp)
   Decanoate n C100 [cytosol] -> Decanoate n C100 [peroxisome]

15. fatty acid peroxisomal transport (FA120tp)
   Dodecanoate n C120 [cytosol] -> Dodecanoate n C120 [peroxisome]

16. fatty acid peroxisomal transport via ABC system (FA140COAabcp)
   Tetradecanoyl CoA n C140CoA [cytosol] + ATP [peroxisome] + H2O [peroxisome] -> ADP [peroxisome] + H [peroxisome] + Phosphate [peroxisome] + Tetradecanoyl CoA n C140CoA [peroxisome]
   Genes: PXA2 [YKL188C] and PXA1 [YPL147W]

17. fatty acid peroxisomal transport (FA140tp)
   tetradecanoate n C140 [cytosol] -> tetradecanoate n C140 [peroxisome]

18. fatty acid peroxisomal transport via ABC system (FA141COAabcp)
   Tetradecenoyl CoA n C141CoA [cytosol] + ATP [peroxisome] + H2O [peroxisome] -> ADP [peroxisome] + H [peroxisome] + Phosphate [peroxisome] + Tetradecenoyl CoA n C141CoA [peroxisome]
   Genes: PXA2 [YKL188C] and PXA1 [YPL147W]

19. fatty acid peroxisomal transport (FA141tp)
   tetradecenoate n C141 [cytosol] -> tetradecenoate n C141 [peroxisome]

20. fatty acyl CoA peroxisomal transport via ABC system (FA160COAabcp)
   Palmitoyl CoA n C160CoA [cytosol] + ATP [peroxisome] + H2O [peroxisome] -> ADP [peroxisome] + H [peroxisome] + Phosphate [peroxisome] + Palmitoyl CoA n C160CoA [peroxisome]
   Genes: PXA2 [YKL188C] and PXA1 [YPL147W]

21. fatty acid peroxisomal transport (FA160tp)
   Hexadecanoate n C160 [cytosol] -> Hexadecanoate n C160 [peroxisome]

22. fatty acyl CoA peroxisomal transport via ABC system (FA161COAabcp)
   Hexadecenoyl CoA n C161CoA [cytosol] + ATP [peroxisome] + H2O [peroxisome] -> ADP [peroxisome] + H [peroxisome] + Hexadecenoyl CoA n C161CoA [peroxisome] + Phosphate [peroxisome]
   Genes: PXA2 [YKL188C] and PXA1 [YPL147W]

23. fatty acid peroxisomal transport (FA161tp)
   Hexadecenoate n C161 [cytosol] -> Hexadecenoate n C161 [peroxisome]

24. fatty acyl CoA transport via ABC system (FA180COAabcp)
   Stearoyl CoA n C180CoA [cytosol] + ATP [peroxisome] + H2O [peroxisome] -> ADP [peroxisome] + H [peroxisome] + Phosphate [peroxisome] + Stearoyl CoA n C180CoA [peroxisome]
   Genes: PXA2 [YKL188C] and PXA1 [YPL147W]

25. fatty acyl CoA peroxisomal transport via ABC system (FA181COAabcp)
   Octadecenoyl CoA n C181CoA [cytosol] + ATP [peroxisome] + H2O [peroxisome] -> ADP [peroxisome] + H [peroxisome] + Octadecenoyl CoA n C181CoA [peroxisome] + Phosphate [peroxisome]
   Genes: PXA2 [YKL188C] and PXA1 [YPL147W]

26. fatty acyl CoA peroxisomal transport via ABC system (FA182COAabcp)
   Octadecynoyl CoA n C182CoA [cytosol] + ATP [peroxisome] + H2O [peroxisome] -> ADP [peroxisome] + H [peroxisome] + Octadecynoyl CoA n C182CoA [peroxisome] + Phosphate [peroxisome]
   Genes: PXA2 [YKL188C] and PXA1 [YPL147W]

27. fatty acid peroxisomal transport (FA240tp)
   tetracosanoate n C240 [cytosol] -> tetracosanoate n C240 [peroxisome]
   Genes: FAT1 [YBR041W]

28. fatty acid peroxisomal transport (FA260tp)
   hexacosanoate n C260 [cytosol] -> hexacosanoate n C260 [peroxisome]
   Genes: FAT1 [YBR041W]

29. fatty acid peroxisomal transport (FA80tp)
   octanoate n C80 [cytosol] -> octanoate n C80 [peroxisome]

30. glyoxylate transport peroxisomal (GLXtp)
   Glyoxylate [cytosol] <-> Glyoxylate [peroxisome]

31. H2O transport peroxisomal (H2Otp)
   H2O [cytosol] <-> H2O [peroxisome]

32. Homocysteine peroxisomal transport via proton symport (HCYSt2p)
   H [cytosol] + L Homocysteine [cytosol] <-> H [peroxisome] + L Homocysteine [peroxisome]

33. fatty acid intracellular transport (HEXCCOAtx)
   Hexacosanoyl CoA n C260CoA [cytosol] <-> Hexacosanoyl CoA n C260CoA [peroxisome]

34. ammonia peroxisomal transport (NH4tp)
   Ammonium [cytosol] <-> Ammonium [peroxisome]

35. NMN peroxisomal transport via proton symport (NMNt2p)
   H [cytosol] + NMN [cytosol] <-> H [peroxisome] + NMN [peroxisome]

36. phosphate peroxisomal transport via proton symport (PIt2p)
   H [cytosol] + Phosphate [cytosol] <-> H [peroxisome] + Phosphate [peroxisome]

37. pyruvate peroxisomal transport via proton symport (PYRt2p)
   H [cytosol] + Pyruvate [cytosol] <-> H [peroxisome] + Pyruvate [peroxisome]

38. oxidized thioredoxin peroxisomal transport via diffusion (TRDOXtp)
   Oxidized thioredoxin [cytosol] <-> Oxidized thioredoxin [peroxisome]

39. reduced thioredoxin peroxisomal transport via diffusion (TRDRDtp)
   Reduced thioredoxin [cytosol] <-> Reduced thioredoxin [peroxisome]

40. fatty acid intracellular transport (TTCCOAtx)
   tetracosanoyl CoA n C240CoA [cytosol] <-> tetracosanoyl CoA n C240CoA [peroxisome]

41. tyrosine peroxisomal transport via proton symport (TYRt2p)
   H [cytosol] + L Tyrosine [cytosol] <-> H [peroxisome] + L Tyrosine [peroxisome]

42. citratemalate antiport into peroxisome (CITtap)
   L Malate [cytosol] + Citrate [peroxisome] <-> Citrate [cytosol] + L Malate [peroxisome]

43. citrateisocitrate antiport into peroxisome (CITtcp)
   Citrate [cytosol] + Isocitrate [peroxisome] <-> Isocitrate [cytosol] + Citrate [peroxisome]

44. malateoxaloacetate shuttle (MALOAAtp)
   Oxaloacetate [cytosol] + L Malate [peroxisome] <-> L Malate [cytosol] + Oxaloacetate [peroxisome]